One subsystem of SRR9220133.asm1 (Gibbons-Lab/2021_microbiome_course_data), a genome-scale metabolic model of an organism or community that the file does not name: 4 reactions and 1 gene.
The model file names no subsystems; reactions are grouped by the subsystem or pathway that their identifiers have in BiGG, VMH, KEGG or MetaCyc, so a group may be only a fragment of its pathway.

reaction | equation | compartment | EC | gene rule | PMID
Acetamide transport, extracellular | Acetamide [extracellular space] => Acetamide [cytosol] | several | - | - | -
Release of biotin across the basolatral membrane | Biotin [cytosol] <=> Biotin [extracellular space] | several | - | - | -
IBTOLt | Isobutanol [cytosol] => Isobutanol [extracellular space] | several | - | - | -
Inorganic phosphate exchange, diffusion | Phosphate [cytosol] => Phosphate [extracellular space] | several | - | k141_139_22 | -

Subsystem: Transport of unknown mechanism